One subsystem of AGORA2 Escherichia coli KTE226, a genome-scale metabolic model of Escherichia coli KTE226, version 2.01: 182 reactions and 4 genes.

1. 1-hydroxy S-ibuprofen beta-glucuronidase
   1-hydroxy S-ibuprofen-glucuronide + H2O => 1-hydroxy S-ibuprofen + D-glucuronate + H+  (cytosol)
   Genes: 1181772.3.1757_56.peg

2. 1-OH-midazolam-glucuronide beta-glucuronidase
   1-OH-midazolam-glucuronide + H2O => 1-OH-midazolam + D-glucuronate  (cytosol)
   Genes: 1181772.3.1757_56.peg

3. 2-hydroxy-atorvastatin-acyl-glucuronide beta-glucuronidase
   2-hydroxy-atorvastatin-acyl-glucuronide + H2O => 2-hydroxy-atorvastatin-acid / ortho-hydroxy-atorvastatin acid + D-glucuronate + H+  (cytosol)
   Genes: 1181772.3.1757_56.peg

4. 2-hydroxy-atorvastatin-lactone-glucuronide beta-glucuronidase
   2-hydroxy-atorvastatin-lactone-glucuronide + H2O => 2-hydroxy-atorvastatin-lactone / ortho-hydroxy-atorvastatin lactone + D-glucuronate  (cytosol)
   Genes: 1181772.3.1757_56.peg

5. 2-hydroxy-S-ibuprofen beta-glucuronidase
   2-hydroxy S-ibuprofen-glucuronide + H2O => 2-hydroxy-S-ibuprofen + D-glucuronate + H+  (cytosol)
   Genes: 1181772.3.1757_56.peg

6. 2-Hydroxy Carbamazepine Glucuronide beta-glucuronidase
   2-Hydroxy Carbamazepine Glucuronide + H2O => 2-Hydroxycarbamazepine + D-glucuronate  (cytosol)
   Genes: 1181772.3.1757_56.peg

7. 2-Hydroxymetronidazole Glucuronide beta-glucuronidase
   2-Hydroxymetronidazole Glucuronide + H2O => 2-Hydroxymetronidazole + D-glucuronate  (cytosol)
   Genes: 1181772.3.1757_56.peg

8. 3-hydroxy S-ibuprofen beta-glucuronidase
   3-hydroxy S-ibuprofen-glucuronide + H2O => 3-hydroxy S-ibuprofen + D-glucuronate + H+  (cytosol)
   Genes: 1181772.3.1757_56.peg

9. 3-Hydroxy Carbamazepine Glucuronide beta-glucuronidase
   3-Hydroxy Carbamazepine Glucuronide + H2O => 3-Hydroxycarbamazepine + D-glucuronate  (cytosol)
   Genes: 1181772.3.1757_56.peg

10. 3-Hydroxydesloratadine Glucuronide beta-glucuronidase
   3-Hydroxydesloratadine Glucuronide + H2O => 3-Hydroxydesloratadine + D-glucuronate  (cytosol)
   Genes: 1181772.3.1757_56.peg

11. 3-Hydroxy N-Desethylamiodarone Glucuronide (3-Hydroxy_MDEA_Glc) (M15) beta-glucuronidase
   3-Hydroxy N-Desethylamiodarone Glucuronide (3-Hydroxy_MDEA_Glc) (M15) + H2O => 3-Hydroxy N-Desethylamiodarone (3-Hydroxy_MDEA) (M8) + D-glucuronate  (cytosol)
   Genes: 1181772.3.1757_56.peg

12. 3-Hydroxymorphinan O-Glucuronide beta-glucuronidase
   3-Hydroxymorphinan O-Glucuronide + H2O => 3-Hydroxymorphinan + D-glucuronate  (cytosol)
   Genes: 1181772.3.1757_56.peg

13. 4-Dehydroxytempol 1-O-Glucuronide beta-glucuronidase
   4-Dehydroxytempol 1-O-Glucuronide + H2O => 4-Dehydroxytempol + D-glucuronate + H+  (cytosol)
   Genes: 1181772.3.1757_56.peg

14. 4-OH-midazolam-glucuronide beta-glucuronidase
   4-OH-midazolam-glucuronide + H2O => 4-OH-midazolam + D-glucuronate  (cytosol)
   Genes: 1181772.3.1757_56.peg

15. 4-Hydroxydiclofenac Glucuronide beta-glucuronidase
   4-Hydroxydiclofenac Glucuronide + H2O => 4-Hydroxydiclofenac + D-glucuronate + H+  (cytosol)
   Genes: 1181772.3.1757_56.peg

16. 4-Hydroxybenzyl Ketoprofen Glucuronide beta-glucuronidase
   4-Hydroxybenzyl Ketoprofen Glucuronide + H2O => 4-Hydroxybenzyl Ketoprofen + D-glucuronate + H+  (cytosol)
   Genes: 1181772.3.1757_56.peg

17. 4-Hydroxy Levamisole Glucuronide beta-glucuronidase
   4-Hydroxy Levamisole Glucuronide + H2O => 4-Hydroxy Levamisole (M1) + D-glucuronate  (cytosol)
   Genes: 1181772.3.1757_56.peg

18. 4-Hydroxymethamphetamine Glucuronide beta-glucuronidase
   4-Hydroxymethamphetamine Glucuronide + H2O => 4-Hydroxymethamphetamine + D-glucuronate + H+  (cytosol)
   Genes: 1181772.3.1757_56.peg

19. 4-Hydroxypropranolol Glucuronide beta-glucuronidase
   4-Hydroxypropranolol Glucuronide + H2O => 4-Hydroxypropanolol + D-glucuronate  (cytosol)
   Genes: 1181772.3.1757_56.peg

20. 4-Hydroxy Triazolam Glucuronide beta-glucuronidase
   4-Hydroxy Triazolam Glucuronide + H2O => 4-Hydroxytriazolam + D-glucuronate  (cytosol)
   Genes: 1181772.3.1757_56.peg

21. 4-Hydroxyvoriconazole Glucuronide beta-glucuronidase
   4-Hydroxyvoriconazole Glucuronide + H2O => 4-Hydroxyvoriconazole + D-glucuronate + H+  (cytosol)
   Genes: 1181772.3.1757_56.peg

22. Dihydrouracil Dehydrogenase (NADP) (5,6-dihydro-fluorouracil)
   5,6-Dihydro-5-fluorouracil + NADP+ <=> 5-Fluorouracil + H+ + NADPH  (cytosol)
   Genes: 1181772.3.2408_36.peg

23. 5-hydroxy-fluvastatin-glucuronide beta-glucuronidase
   5-hydroxy-fluvastatin-glucuronide + H2O => 5-hydroxy-fluvastatin + D-glucuronate  (cytosol)
   Genes: 1181772.3.1757_56.peg

24. 5-Hydroxy-Sulfapyridine-O-Glucuronide beta-glucuronidase
   5-Hydroxy-Sulfapyridine-O-Glucuronide + H2O => 5-Hydroxy-Sulfapyridine + D-glucuronate + H+  (cytosol)
   Genes: 1181772.3.1757_56.peg

25. 6-beta-OH-gliclazide-glucuronide beta-glucuronidase
   6-beta-OH-gliclazide-glucuronide + H2O => 6-beta-OH-gliclazide + D-glucuronate  (cytosol)
   Genes: 1181772.3.1757_56.peg

26. 6-hydroxy-fluvastatin-glucuronide beta-glucuronidase
   6-hydroxy-fluvastatin-glucuronide + H2O => 6-hydroxy-fluvastatin + D-glucuronate  (cytosol)
   Genes: 1181772.3.1757_56.peg

27. 7-beta-OH-gliclazide beta-glucuronidase
   7-beta-OH-gliclazide-glucuronide + H2O => 7-beta-OH-gliclazide + D-glucuronate  (cytosol)
   Genes: 1181772.3.1757_56.peg

28. 7-hydroxy-Efavirenz Glucuronide beta-glucuronidase
   7-hydroxy-Efavirenz Glucuronide + H2O => 7-hydroxy-Efavirenz + D-glucuronate + H+  (cytosol)
   Genes: 1181772.3.1757_56.peg

29. 8 14-Dihydroxyefavirenz Glucuronide beta-glucuronidase
   8,14-Dihydroxyefavirenz Glucuronide + H2O => 8,14-Dihydroxyefavirenz + D-glucuronate + H+  (cytosol)
   Genes: 1181772.3.1757_56.peg

30. 8-hydroxy-Efavirenz Glucuronide beta-glucuronidase
   8-hydroxy-Efavirenz Glucuronide + H2O => 8-hydroxy-Efavirenz + D-glucuronate + H+  (cytosol)
   Genes: 1181772.3.1757_56.peg

31. 5-aminosalicylic acid acetylation
   5-Aminosalicylic Acid (Mesalamine) + Acetyl-CoA => N-Acetyl-5-Aminosalicylic Acid + CoA  (cytosol)
   Genes: 1181772.3.1593_48.peg

32. Acetaminophen glucuronide beta-glucuronidase
   Acetaminophen glucuronide + H2O => acetaminophen/ paracetamol + D-glucuronate  (cytosol)
   Genes: 1181772.3.1757_56.peg

33. Acetaminophen Glucuronide beta-glucuronidase
   Acetaminophen Glucuronide + H2O => acetaminophen/ paracetamol + D-glucuronate  (cytosol)
   Genes: 1181772.3.1757_56.peg

34. Acetyl 4-Aminobenzoylglycine Glucuronide beta-glucuronidase
   Acetyl 4-Aminobenzoylglycine Glucuronide + H2O => Acetyl 4-Aminobenzoylglycine + D-glucuronate  (cytosol)
   Genes: 1181772.3.1757_56.peg

35. Glycerone Phosphate Phosphohydrolase (Fostamatinib), periplasmatic
   O2 [periplasm] + R788 (Fostamatinib) [periplasm] => CO2 [periplasm] + H+ [cytosol] + phosphate [cytosol] + R406 [periplasm]

36. 4-Hydroxyalprazolam Glucuronide beta-glucuronidase
   4-Hydroxyalprazolam Glucuronide + H2O => 4-Hydroxyalprazolam + D-glucuronate  (cytosol)
   Genes: 1181772.3.1757_56.peg

37. Alpha-Hydroxyalprazolam Glucuronide beta-glucuronidase
   Alpha-Hydroxyalprazolam Glucuronide + H2O => Alpha-Hydroxyalprazolam + D-glucuronate  (cytosol)
   Genes: 1181772.3.1757_56.peg

38. Desmethylalfentanil Glucuronide (AM14 Glucuronide) beta-glucuronidase
   Desmethylalfentanil Glucuronide (AM14 Glucuronide) + H2O => Desmethylalfentanil (AM14) + D-glucuronate + H+  (cytosol)
   Genes: 1181772.3.1757_56.peg

39. AM1c-glucuronide (cyclosporine) beta-glucuronidase
   AM1c-glucuronide (cyclosporine) + H2O => AM1c (cyclosporine) + D-glucuronate  (cytosol)
   Genes: 1181772.3.1757_56.peg

40. N-(4-Hydroxyphenyl)Propanamide Glucuronide (AM5 Glucuronide) beta-glucuronidase
   N-(4-Hydroxyphenyl)Propanamide Glucuronide (AM5 Glucuronide) + H2O => N-(4-Hydroxyphenyl)Propanamide (AM5) + D-glucuronate + H+  (cytosol)
   Genes: 1181772.3.1757_56.peg

41. Desmethylnoralfentanil Glucuronide (AM6 Glucuronide) beta-glucuronidase
   Desmethylnoralfentanil Glucuronide (AM6 Glucuronide) + H2O => Desmethylnoralfentanil (AM6) + D-glucuronate + H+  (cytosol)
   Genes: 1181772.3.1757_56.peg

42. Carboxylamiodarone Glucuronide (M19) beta-glucuronidase
   Carboxylamiodarone Glucuronide (M19) + H2O => Carboxylamiodarone (M12) + D-glucuronate + H+  (cytosol)
   Genes: 1181772.3.1757_56.peg

43. Amiodarone Glucuronide (M16) beta-glucuronidase
   Amiodarone Glucuronide (M16) + H2O => Amiodarone + D-glucuronate + H+  (cytosol)
   Genes: 1181772.3.1757_56.peg

44. Amantadine M6 Glucuronide beta-glucuronidase
   Amantadine M6 Glucuronide + H2O => Oxidation Product Of M3 M6 + D-glucuronate  (cytosol)
   Genes: 1181772.3.1757_56.peg

45. 4-Aminobenzoylglycine Glucuronide beta-glucuronidase
   4-Aminobenzoylglycine Glucuronide + H2O => 4-Aminobenzoylglycine + D-glucuronate  (cytosol)
   Genes: 1181772.3.1757_56.peg

46. atorvastatin-acyl-glucuronide / G2 beta-glucuronidase
   atorvastatin-acyl-glucuronide / G2 => atorvastatin-lactone + D-glucuronate  (cytosol)
   Genes: 1181772.3.1757_56.peg

47. atorvastatin-ether-glucuronide -G1 beta-glucuronidase
   atorvastatin-ether-glucuronide -G1 + 2 H2O => atorvastatin-acid + 2 D-glucuronate  (cytosol)
   Genes: 1181772.3.1757_56.peg

48. atorvastatin-lactone-ether-glucuronide / G3 beta-glucuronidase
   atorvastatin-lactone-ether-glucuronide / G3 + H2O => atorvastatin-lactone + D-glucuronate  (cytosol)
   Genes: 1181772.3.1757_56.peg

49. Bis-(P-Hydroxy-Phenyl)-Pyridyl-2-Methane Glucuronide beta-glucuronidase
   Bis-(P-Hydroxy-Phenyl)-Pyridyl-2-Methane Glucuronide + H2O => (Bis-(P-Hydroxyphenyl)-Pyridyl-2-Methane + D-glucuronate + H+  (cytosol)
   Genes: 1181772.3.1757_56.peg

50. BILR M10 beta-glucuronidase
   BILR M10 + H2O => BILR 355 + D-glucuronate + H+  (cytosol)
   Genes: 1181772.3.1757_56.peg

51. BILR M12 beta-glucuronidase
   BILR M12 + H2O => BILR M7 + D-glucuronate + H+  (cytosol)
   Genes: 1181772.3.1757_56.peg

52. BILR M15 beta-glucuronidase
   BILR M15 + H2O => BILR M14 + D-glucuronate + H+  (cytosol)
   Genes: 1181772.3.1757_56.peg

53. BILR M16 beta-glucuronidase
   BILR M16 + H2O => BILR 355 + D-glucuronate + H+  (cytosol)
   Genes: 1181772.3.1757_56.peg

54. Bosentan Glucuronide beta-glucuronidase
   Bosentan Glucuronide + H2O => Bosentan + D-glucuronate + H+  (cytosol)
   Genes: 1181772.3.1757_56.peg

55. Benzoic Acid Glucuronide beta-glucuronidase
   Benzoic Acid Glucuronide + H2O => benzoate + D-glucuronate + H+  (cytosol)
   Genes: 1181772.3.1757_56.peg

56. S-carboxy ibuprofen beta-glucuronidase
   S-carboxy ibuprofen glucuronide + H2O => S-carboxy ibuprofen + D-glucuronate + H+  (cytosol)
   Genes: 1181772.3.1757_56.peg

57. Carbamazepine Glucuronide beta-glucuronidase
   Carbamazepine Glucuronide + H2O => Carbamazepine + D-glucuronate  (cytosol)
   Genes: 1181772.3.1757_56.peg

58. Cytochrome Cbb3 oxidase (Ubiquinol), periplasmatic
   4 H+ [cytosol] + 0.5 O2 [cytosol] + Ubiquinol-8 [cytosol] => H2O [cytosol] + 4 H+ [periplasm] + Ubiquinone-8 [cytosol]

59. CD6168 Glucuronide beta-glucuronidase
   CD6168 Glucuronide + H2O => CD6168 + D-glucuronate + 2 H+  (cytosol)
   Genes: 1181772.3.1757_56.peg

60. Chloramphenicol 3-Glucuronide beta-glucuronidase
   Chloramphenicol 3-Glucuronide + H2O => Chloramphenicol + D-glucuronate  (cytosol)
   Genes: 1181772.3.1757_56.peg

61. Carboxycelecoxib Glucuronide beta-glucuronidase
   Carboxycelecoxib Glucuronide + H2O => Carboxycelecoxib + D-glucuronate + H+  (cytosol)
   Genes: 1181772.3.1757_56.peg

62. Celecoxib Glucuronide beta-glucuronidase
   Celecoxib Glucuronide + H2O => Celecoxib + D-glucuronate  (cytosol)
   Genes: 1181772.3.1757_56.peg

63. Clopidogrel Acyl-Beta-D-Glucuronide beta-glucuronidase
   Clopidogrel Acyl-Beta-D-Glucuronide + H2O => Clopidogrel Carboxylic Acid + D-glucuronate  (cytosol)
   Genes: 1181772.3.1757_56.peg

64. cerivastatin-M1-glucuronide beta-glucuronidase
   cerivastatin-M1-glucuronide + H2O => cerivastatin-M1 + D-glucuronate  (cytosol)
   Genes: 1181772.3.1757_56.peg

65. cerivastatin-M23-glucuronide beta-glucuronidase
   cerivastatin-M23-glucuronide + H2O => cerivastatin-M23 + D-glucuronate  (cytosol)
   Genes: 1181772.3.1757_56.peg

66. Deaminated Amiodarone Glucuronide (M14) beta-glucuronidase
   Deaminated Amiodarone Glucuronide (M14) + H2O => Deaminated Amiodarone (M5) + D-glucuronate  (cytosol)
   Genes: 1181772.3.1757_56.peg

67. Diclofenac Acyl Glucuronide beta-glucuronidase
   Diclofenac Acyl Glucuronide + H2O => Diclofenac + D-glucuronate + H+  (cytosol)
   Genes: 1181772.3.1757_56.peg

68. Di-N-Desethylamiodarone Glucuronide Conjugate (DDEA_Glc) beta-glucuronidase
   Di-N-Desethylamiodarone Glucuronide Conjugate (DDEA_Glc) + H2O => Di-N-Desethylamiodarone (DDEA) + D-glucuronate  (cytosol)
   Genes: 1181772.3.1757_56.peg

69. Desmethylastemozole Glucuronide beta-glucuronidase
   Desmethylastemozole Glucuronide + H2O => Desmethylastemizole + D-glucuronate  (cytosol)
   Genes: 1181772.3.1757_56.peg

70. Digoxin 16-Glucuronide beta-glucuronidase
   Digoxin 16-Glucuronide + H2O => Digoxin + D-glucuronate + H+  (cytosol)
   Genes: 1181772.3.1757_56.peg

71. Deleobuvir Glucuronide beta-glucuronidase
   Deleobuvir Glucuronide + H2O => Deleobuvir + D-glucuronate + 2 H+  (cytosol)
   Genes: 1181772.3.1757_56.peg

72. Donepezil Metabolite M11 beta-glucuronidase
   Donepezil Metabolite M11 + H2O => 6-O-Desmethyldonepezil + D-glucuronate  (cytosol)
   Genes: 1181772.3.1757_56.peg

73. Donepezil Metabolite M12 beta-glucuronidase
   Donepezil Metabolite M12 + H2O => 5-O-Desmethyl Donepezil + D-glucuronate  (cytosol)
   Genes: 1181772.3.1757_56.peg

74. Donepezil Metabolite M13 beta-glucuronidase
   Donepezil Metabolite M13 + H2O => Donepezil Metabolite M9 + D-glucuronate  (cytosol)
   Genes: 1181772.3.1757_56.peg

75. Donepezil Metabolite M14 beta-glucuronidase
   Donepezil Metabolite M14 + H2O => Donepezil Metabolite M9 + D-glucuronate  (cytosol)
   Genes: 1181772.3.1757_56.peg

76. Etravarine Dihydroxylated Glucuronide beta-glucuronidase
   Etravarine Dihydroxylated Glucuronide + H2O => Etravarine Dihydroxylated (M4, M5, M6) + D-glucuronate + H+  (cytosol)
   Genes: 1181772.3.1757_56.peg

77. Dihydroxyvoriconazole Glucuronide beta-glucuronidase
   Dihydroxyvoriconazole Glucuronide + H2O => Dihydroxyvoriconazole + D-glucuronate + H+  (cytosol)
   Genes: 1181772.3.1757_56.peg

78. Dextrorphan O-Glucuronide beta-glucuronidase
   Dextrorphan O-Glucuronide + H2O => Dextrorphan + D-glucuronate + H+  (cytosol)
   Genes: 1181772.3.1757_56.peg

79. Efavirenz Glucuronide beta-glucuronidase
   Efavirenz Glucuronide + H2O => Efavirenz + D-glucuronate + H+  (cytosol)
   Genes: 1181772.3.1757_56.peg

80. Eltrombopag Glucuronide (M2) beta-glucuronidase
   Eltrombopag Glucuronide (M2) + H2O => Eltrombopag + D-glucuronate + H+  (cytosol)
   Genes: 1181772.3.1757_56.peg

81. Eltrombopag M4 (Glucuronide Conjugate) beta-glucuronidase
   Eltrombopag M4 (Glucuronide Conjugate) + H2O => D-glucuronate + H+ + Sb_Y (Intermediate Of M4)  (cytosol)
   Genes: 1181772.3.1757_56.peg

82. Estradiol-17-glucuronide beta-glucuronidase
   17beta-estradiol 3-glucosiduronic acid + H2O => Estradiol c + D-glucuronate + H+  (cytosol)
   Genes: 1181772.3.1757_56.peg

83. Estriol-16-glucuronide beta-glucuronidase
   16-Glucuronide-estriol + H2O => Estriol c + D-glucuronate + H+  (cytosol)
   Genes: 1181772.3.1757_56.peg

84. Estrone-3-glucuronide beta-glucuronidase
   estrone 3-glucosiduronic acid + H2O => Estrone cytosol + D-glucuronate + H+  (cytosol)
   Genes: 1181772.3.1757_56.peg

85. Ezetimibe Glucuronide beta-glucuronidase
   Ezetimibe Glucuronide + H2O => Ezetimibe + D-glucuronate  (cytosol)
   Genes: 1181772.3.1757_56.peg

86. Cytosine Deaminase (5-Fluorocytosine)
   5-Fluorocytosine + H2O + H+ => 5-Fluorouracil + Ammonium  (cytosol)
   Genes: 1181772.3.409.peg

87. Cytosine Deaminase (5-Fluorocytosine), periplasmatic
   5-Fluorocytosine + H2O + H+ => 5-Fluorouracil + Ammonium  (periplasm)

88. fluvstatin-glucuronide beta-glucuronidase
   fluvstatin-glucuronide + H2O => fluvastatin + D-glucuronate  (cytosol)
   Genes: 1181772.3.1757_56.peg

89. des-isopropyl-dihydro-fluvastatin-tetranor-glucuronide beta-glucuronidase
   des-isopropyl-dihydro-fluvastatin-tetranor-glucuronide + H2O => des-isopropyl-dihydro-fluvastatin-tetranor + D-glucuronate  (cytosol)
   Genes: 1181772.3.1757_56.peg

90. Galantamine Glucuronide beta-glucuronidase
   Galantamine Glucuronide + H2O => D-glucuronate + Galantamine  (cytosol)
   Genes: 1181772.3.1757_56.peg

91. Gemfibrozil 1-O-Beta-Glucuronide beta-glucuronidase
   Gemfibrozil 1-O-Beta-Glucuronide + H2O => D-glucuronate + Gemfibrozil + H+  (cytosol)
   Genes: 1181772.3.1757_56.peg

92. M3 Glucuronide beta-glucuronidase
   M3 Glucuronide + H2O => D-glucuronate + Gemfibrozil M3 (Benzoic Acid Metabolite) + H+  (cytosol)
   Genes: 1181772.3.1757_56.peg

93. M2 Glucuronide beta-glucuronidase
   M2 Glucuronide + H2O => D-glucuronate + Gemfibrozil M2 (Benzyl Alcohol Metabolite) + H+  (cytosol)
   Genes: 1181772.3.1757_56.peg

94. M1 Glucuronide beta-glucuronidase
   M1 Glucuronide + H2O => D-glucuronate + Gemfibrozil M1 (4-Ring Hydroxylated Metabolite) + H+  (cytosol)
   Genes: 1181772.3.1757_56.peg

95. glucuronide-thiomethyl-acetaminophen conjugate beta-glucuronidase
   glucuronide-thiomethyl-acetaminophen conjugate + H2O => D-glucuronate + thiomethyl-conjugate-acetaminophen  (cytosol)
   Genes: 1181772.3.1757_56.peg

96. H+/K+ Gastric/Non-Gastric P-ATPase And ABC ATPase, periplasmatic, EC 3.6.3.10, 3.6.3.12
   ATP [cytosol] + H2O [cytosol] + potassium [periplasm] => ADP [cytosol] + H+ [periplasm] + potassium [cytosol] + phosphate [cytosol]

97. Hesperetin 3 7-Diglucuronide beta-glucuronidase
   H2O + Hesperetin 3,7-Diglucuronide => D-glucuronate + Hesperetin 7-O-Glucuronide (Aglycone Of Hesperidin)  (cytosol)
   Genes: 1181772.3.1757_56.peg

98. Hesperetin 7-O-Glucuronide (Aglycone Of Hesperidin) beta-glucuronidase
   H2O + Hesperetin 7-O-Glucuronide (Aglycone Of Hesperidin) => D-glucuronate + Hesperetin  (cytosol)
   Genes: 1181772.3.1757_56.peg

99. Hesperetin 3 7-Diglucuronide beta-glucuronidase
   H2O + Hesperetin 3,7-Diglucuronide => D-glucuronate + Hesperetin 3-O-Glucuronide (Aglycone Of Hesperidin)  (cytosol)
   Genes: 1181772.3.1757_56.peg

100. Hesperetin 3-O-Glucuronide (Aglycone Of Hesperidin) beta-glucuronidase
   H2O + Hesperetin 3-O-Glucuronide (Aglycone Of Hesperidin) => D-glucuronate + Hesperetin  (cytosol)
   Genes: 1181772.3.1757_56.peg

101. Hesperetin 3-O-Glucuronide 7-Sulfate beta-glucuronidase
   H2O + Hesperetin 3-O-Glucuronide 7-Sulfate => D-glucuronate + H+ + Hesperetin 7-O-Sulfate  (cytosol)
   Genes: 1181772.3.1757_56.peg

102. Hesperetin 7-O-Glucuronide 3-Sulfate beta-glucuronidase
   H2O + Hesperetin 7-O-Glucuronide 3-Sulfate => D-glucuronate + H+ + Hesperetin 3-O-Sulfate  (cytosol)
   Genes: 1181772.3.1757_56.peg

103. ibuprofen acyl glucuronide beta-glucuronidase
   H2O + ibuprofen acyl glucuronide => D-glucuronate + H+ + ibuprofen-S  (cytosol)
   Genes: 1181772.3.1757_56.peg

104. Indomethacin Glucuronide beta-glucuronidase
   H2O + Indomethacin Glucuronide => D-glucuronate + H+ + Indomethacin  (cytosol)
   Genes: 1181772.3.1757_56.peg

105. Indanyl Glucuronide M1 beta-glucuronidase
   H2O + Indanyl Glucuronide M1 => D-glucuronate + H+ + Indinavir  (cytosol)
   Genes: 1181772.3.1757_56.peg

106. 5-aminosalicylic acid acetylation
   Acetyl-CoA + Isoniazid <=> N-Acetylisoniazid + CoA  (cytosol)
   Genes: 1181772.3.1593_48.peg

107. Isosorbide 5-Mononitrate 2-Beta-D-Glucuronide beta-glucuronidase
   H2O + Isosorbide 5-Mononitrate 2-Beta-D-Glucuronide => D-glucuronate + Isosorbide 5-Mononitrate  (cytosol)
   Genes: 1181772.3.1757_56.peg

108. Ketoprofen Glucuronide beta-glucuronidase
   H2O + Ketoprofen Glucuronide => D-glucuronate + H+ + Ketoprofen (2-(3-Benzoylphenyl)Propionic Acid)  (cytosol)
   Genes: 1181772.3.1757_56.peg

109. Losartan-N1-glucuronide beta-glucuronidase
   H2O + Losartan-N1-glucuronide => D-glucuronate + H+ + Losartan  (cytosol)
   Genes: 1181772.3.1757_56.peg

110. Losartan-M4 (glucuronide derivative) beta-glucuronidase
   H2O + Losartan-M4 (glucuronide derivative) => D-glucuronate + H+ + Losartan-E3174/ losartan-M6  (cytosol)
   Genes: 1181772.3.1757_56.peg

111. Losartan-N2-glucuronide / Losartan-M7 beta-glucuronidase
   H2O + Losartan-N2-glucuronide / Losartan-M7 => D-glucuronate + H+ + Losartan  (cytosol)
   Genes: 1181772.3.1757_56.peg

112. Midazolam-glucuronide beta-glucuronidase
   H2O + Midazolam-Glucuronide => D-glucuronate + H+ + Midazolam  (cytosol)
   Genes: 1181772.3.1757_56.peg

113. Midazolam Glucuronide beta-glucuronidase
   H2O + Midazolam Glucuronide => D-glucuronate + Midazolam  (cytosol)
   Genes: 1181772.3.1757_56.peg

114. Misonidazole Glucuronide beta-glucuronidase
   H2O + Misonidazole Glucuronide => D-glucuronate + Misonidazole  (cytosol)
   Genes: 1181772.3.1757_56.peg

115. Morphine 3-Glucuronide beta-glucuronidase
   H2O + Morphine 3-Glucuronide => D-glucuronate + H+ + Morphine  (cytosol)
   Genes: 1181772.3.1757_56.peg

116. Morphine 6-Glucuronide beta-glucuronidase
   H2O + Morphine 6-Glucuronide => D-glucuronate + H+ + Morphine  (cytosol)
   Genes: 1181772.3.1757_56.peg

117. Metronidazole Beta-D-Glucuronide beta-glucuronidase
   H2O + Metronidazole Beta-D-Glucuronide => D-glucuronate + Metronidazole  (cytosol)
   Genes: 1181772.3.1757_56.peg

118. Nisoldipine (M5) Glucuronide beta-glucuronidase
   H2O + Nisoldipine (M5) Glucuronide => D-glucuronate + H+ + Nisoldipine (M5)  (cytosol)
   Genes: 1181772.3.1757_56.peg

119. Norverapamil Glucuronide beta-glucuronidase
   H2O + H+ + Norverapamil Glucuronide => D-glucuronate + Norverapamil  (cytosol)
   Genes: 1181772.3.1757_56.peg

120. beta-glucuronidase reaction product export Norverapamil, periplasmatic
   Norverapamil [cytosol] => Norverapamil [periplasm]

121. N-Hydroxylated Phenacetin Glucuronide beta-glucuronidase
   N-Hydroxylated Phenacetin Glucuronide + H2O => N-Hydroxylated Phenacetin + D-glucuronate  (cytosol)
   Genes: 1181772.3.1757_56.peg

122. O-Desmethylepigalantamine Glucuronide beta-glucuronidase
   H2O + O-Desmethylepigalantamine Glucuronide => D-glucuronate + O-Desmethylepigalantamine  (cytosol)
   Genes: 1181772.3.1757_56.peg

123. O-Desmethylgalantamine Glucuronide beta-glucuronidase
   H2O + O-Desmethylgalantamine Glucuronide => D-glucuronate + O-Desmethylgalantamine  (cytosol)
   Genes: 1181772.3.1757_56.peg

124. Etravarine Monohydroxylated Glucuronide (M7) beta-glucuronidase
   H2O + Etravarine Monohydroxylated Glucuronide (M7) => D-glucuronate + H+ + Etravarine Monohydroxylated (M1, M2, M3)  (cytosol)
   Genes: 1181772.3.1757_56.peg

125. Phenobarbital O-Glucuronide beta-glucuronidase
   H2O + Phenobarbital O-Glucuronide => D-glucuronate + P-Hydroxyphenobarbital  (cytosol)
   Genes: 1181772.3.1757_56.peg

126. 3-(3-Hydroxyphenyl)Propionate Glucuronide beta-glucuronidase
   H2O + 3-(3-Hydroxyphenyl)Propionate Glucuronide => D-glucuronate + p-hydroxyphenylpropionic acid  (cytosol)
   Genes: 1181772.3.1757_56.peg

127. Phenacetin Glucuronide beta-glucuronidase
   H2O + Phenacetin Glucuronide => N-Hydroxylated Phenacetin + D-glucuronate  (cytosol)
   Genes: 1181772.3.1757_56.peg

128. Probenecid Acyl Beta-D-Glucuronide beta-glucuronidase
   H2O + Probenecid Acyl Beta-D-Glucuronide => D-glucuronate + H+ + Probenecid  (cytosol)
   Genes: 1181772.3.1757_56.peg

129. Prontosil Glucuronide beta-glucuronidase
   H2O + Prontosil Glucuronide => D-glucuronate + Prontosil  (cytosol)
   Genes: 1181772.3.1757_56.peg

130. Propranolol Glucuronide beta-glucuronidase
   H2O + Propranolol Glucuronide => D-glucuronate + Propranolol  (cytosol)
   Genes: 1181772.3.1757_56.peg

131. Paroxetine Mii Glucuronide beta-glucuronidase
   H2O + Paroxetine Mii Glucuronide => D-glucuronate + H+ + Paroxetine Mii  (cytosol)
   Genes: 1181772.3.1757_56.peg

132. Paroxetine Mi Glucuronide beta-glucuronidase
   H2O + Paroxetine Mi Glucuronide => D-glucuronate + H+ + Paroxetine Mi  (cytosol)
   Genes: 1181772.3.1757_56.peg

133. pitavastatin-glucuronide beta-glucuronidase
   2 H2O + pitavastatin-glucuronide => 2 D-glucuronate + 2 H+ + pitavastatin  (cytosol)
   Genes: 1181772.3.1757_56.peg

134. pravastatin glucuronide beta-glucuronidase
   H2O + pravastatin glucuronide => D-glucuronate + pravastatin  (cytosol)
   Genes: 1181772.3.1757_56.peg

135. Lactam N-Glucuronide Of R406 beta-glucuronidase
   H2O + Lactam N-Glucuronide Of R406 => D-glucuronate + H+ + R406  (cytosol)
   Genes: 1181772.3.1757_56.peg

136. Glucuronide R529 beta-glucuronidase
   H2O + Glucuronide R529 => D-glucuronate + H+ + R529  (cytosol)
   Genes: 1181772.3.1757_56.peg

137. Regorafenib-glucuronide beta-glucuronidase
   H2O + regorafenib-N-ß-glucuronide => D-glucuronate + H+ + Regorafenib  (cytosol)
   Genes: 1181772.3.1757_56.peg

138. Repaglinide Acyl-Beta-D-Glucuronide beta-glucuronidase
   H2O + Repaglinide Acyl-Beta-D-Glucuronide => D-glucuronate + H+ + Repaglinide  (cytosol)
   Genes: 1181772.3.1757_56.peg

139. SKF 104557 Carbamyl Glucuronide beta-glucuronidase
   H2O + SKF 104557 Carbamyl Glucuronide => CO2 + D-glucuronate + H+ + SKF 104557 (N-Despropyl Ropinirole)  (cytosol)
   Genes: 1181772.3.1757_56.peg

140. SKF 96990 Glucuronide beta-glucuronidase
   H2O + SKF 96990 Glucuronide => D-glucuronate + SKF 96990  (cytosol)
   Genes: 1181772.3.1757_56.peg

141. SKF 89124 Glucuronide beta-glucuronidase
   H2O + SKF 89124 Glucuronide => D-glucuronate + Hydroxy Ropinirole  (cytosol)
   Genes: 1181772.3.1757_56.peg

142. rosuvastatin-glucuronide beta-glucuronidase
   2 H2O + rosuvastatin-glucuronide => 2 D-glucuronate + 2 H+ + rosuvastatin  (cytosol)
   Genes: 1181772.3.1757_56.peg

143. R-6-Hydroxywarfarin Glucuronate beta-glucuronidase
   R-6-Hydroxywarfarin Glucuronate + H2O => R-6-Hydroxywarfarin + D-glucuronate + 2 H+  (cytosol)
   Genes: 1181772.3.1757_56.peg

144. R-7-Hydroxy Warfarin Glucuronate beta-glucuronidase
   R-7-Hydroxy Warfarin Glucuronate + H2O => R-7-Hydroxywarfarin + D-glucuronate + 2 H+  (cytosol)
   Genes: 1181772.3.1757_56.peg

145. R-8-Hydroxywarfarin Glucuronate beta-glucuronidase
   R-8-Hydroxywarfarin Glucuronate + H2O => R-8-Hydroxywarfarin + D-glucuronate + 2 H+  (cytosol)
   Genes: 1181772.3.1757_56.peg

146. SCH 488128 beta-glucuronidase
   H2O + SCH 488128 => Ezetimibe + D-glucuronate  (cytosol)
   Genes: 1181772.3.1757_56.peg

147. SCH 57871 Glucuronide beta-glucuronidase
   H2O + SCH 57871 Glucuronide => D-glucuronate + SCH 57871  (cytosol)
   Genes: 1181772.3.1757_56.peg

148. Selenate reductase (2-demethylmenaquinone), periplasmatic
   2-Demethylmenaquinol 8 [cytosol] + selenate [periplasm] => 2-Demethylmenaquinone 8 [cytosol] + H2O [periplasm] + selenite [periplasm]

149. Selenate reductase (Menaquinol), periplasmatic
   Menaquinol 8 [cytosol] + selenate [periplasm] => H2O [periplasm] + Menaquinone 8 [cytosol] + selenite [periplasm]

150. Nw 1689 Acyl Glucuronide beta-glucuronidase
   H2O + Nw 1689 Acyl Glucuronide => D-glucuronate + H+ + Nw 1689 (N-Dealkylated Safinamide)  (cytosol)
   Genes: 1181772.3.1757_56.peg

151. Sulfathiazole Glucuronide beta-glucuronidase
   H2O + Sulfathiazole Glucuronide => D-glucuronate + Sulfathiazole  (cytosol)
   Genes: 1181772.3.1757_56.peg

152. simvastatin-acyl-glucuronide beta-glucuronidase
   H2O + simvastatin-acyl-glucuronide => D-glucuronate + H+ + simvastatin dihydroxy acid form  (cytosol)
   Genes: 1181772.3.1757_56.peg

153. 2-Sulfamoylacetylphenol Glucuronide beta-glucuronidase
   H2O + 2-Sulfamoylacetylphenol Glucuronide => D-glucuronate + H+ + 2-Sulfamoylacetylphenol  (cytosol)
   Genes: 1181772.3.1757_56.peg

154. SN38 glucuronide beta-glucuronidase
   H2O + SN38 glucuronide => D-glucuronate + H+ + SN-38  (cytosol)
   Genes: 1181772.3.1757_56.peg

155. Sulfinpyrazone Glucuronide beta-glucuronidase
   H2O + Sulfinpyrazone Glucuronide => D-glucuronate + Sulfinpyrazone  (cytosol)
   Genes: 1181772.3.1757_56.peg

156. Sulfinpyrazone Sulfone Glucuronide beta-glucuronidase
   H2O + Sulfinpyrazone Sulfone Glucuronide => D-glucuronate + Sulfinpyrazone Sulfone  (cytosol)
   Genes: 1181772.3.1757_56.peg

157. Sitagliptin M3 (Ether Glucuronide Conjugate Of A Hydroxylated Derivative) beta-glucuronidase
   H2O + Sitagliptin M3 (Ether Glucuronide Conjugate Of A Hydroxylated Derivative) => D-glucuronate + Sitagliptin  (cytosol)
   Genes: 1181772.3.1757_56.peg

158. Sitagliptin M4 (N-Carbomyl Glucuronide Conjugate) beta-glucuronidase
   H2O + H+ + Sitagliptin M4 (N-Carbomyl Glucuronide Conjugate) => CO2 + D-glucuronate + Sitagliptin  (cytosol)
   Genes: 1181772.3.1757_56.peg

159. S-4-Hydroxywarfarin Glucuronate beta-glucuronidase
   S-4-Hydroxywarfarin Glucuronate + H2O => S-4-Hydroxywarfarin + D-glucuronate + 2 H+  (cytosol)
   Genes: 1181772.3.1757_56.peg

160. S-6-Hydroxywarfarin Glucuronate beta-glucuronidase
   S-6-Hydroxywarfarin Glucuronate + H2O => S-6-Hydroxywarfarin + D-glucuronate + 2 H+  (cytosol)
   Genes: 1181772.3.1757_56.peg

161. N-(2-Methyl-3-Chlorophenyl)-Anthranilic Acid beta-glucuronidase
   H2O + N-(2-Methyl-3-Chlorophenyl)-Anthranilic Acid => D-glucuronate + H+ + Tolfenamic Acid  (cytosol)
   Genes: 1181772.3.1757_56.peg

162. Troglitazone Glucuronide beta-glucuronidase
   H2O + Troglitazone Glucuronide => D-glucuronate + Troglitazone  (cytosol)
   Genes: 1181772.3.1757_56.peg

163. NAD(P) transhydrogenase, periplasmatic, EC 1.6.1.1
   2 H+ [periplasm] + NADH [cytosol] + NADP+ [cytosol] => 2 H+ [cytosol] + NAD+ [cytosol] + NADPH [cytosol]

164. N-(2-Hydroxymethyl-3-Chlorophenyl)-Anthranilic Acid beta-glucuronidase
   H2O + N-(2-Hydroxymethyl-3-Chlorophenyl)-Anthranilic Acid => D-glucuronate + H+ + Tolfenamic Acid 2  (cytosol)
   Genes: 1181772.3.1757_56.peg

165. N-(2-Hydroxymethyl-3-Chloro-4-Hydroxyphenyl)-Anthranilic Acid beta-glucuronidase
   H2O + N-(2-Hydroxymethyl-3-Chloro-4-Hydroxyphenyl)-Anthranilic Acid => D-glucuronate + H+ + Tolfenamic Acid 2A  (cytosol)
   Genes: 1181772.3.1757_56.peg

166. N-(2-Formyl-3-Chlorophenyl) Anthranilic Acid beta-glucuronidase
   H2O + N-(2-Formyl-3-Chlorophenyl) Anthranilic Acid => D-glucuronate + H+ + Tolfenamic Acid 3  (cytosol)
   Genes: 1181772.3.1757_56.peg

167. Tolfenamic Acid M4A beta-glucuronidase
   H2O + Tolfenamic Acid M4A => D-glucuronate + H+ + Tolfenamic Acid 1A  (cytosol)
   Genes: 1181772.3.1757_56.peg

168. N-(2-Methyl-3- Chloro-4-Hydroxyphenyl)-Anthranilic Acid beta-glucuronidase
   H2O + N-(2-Methyl-3- Chloro-4-Hydroxyphenyl)-Anthranilic Acid => D-glucuronate + H+ + Tolfenamic Acid 1A  (cytosol)
   Genes: 1181772.3.1757_56.peg

169. Tolfenamic Acid M5A beta-glucuronidase
   H2O + Tolfenamic Acid M5A => D-glucuronate + Tolfenamic Acid 1B  (cytosol)
   Genes: 1181772.3.1757_56.peg

170. Tolfenamic Acid M5B beta-glucuronidase
   H2O + Tolfenamic Acid M5B => D-glucuronate + N-(2-Methyl-3-Chloro-5-Hydroxyphenyl)-Anthranilic Acid  (cytosol)
   Genes: 1181772.3.1757_56.peg

171. N-(2-Methyl-3-Chloro-5-Hydroxyphenyl)-Anthranilic Acid beta-glucuronidase
   H2O + N-(2-Methyl-3-Chloro-5-Hydroxyphenyl)-Anthranilic Acid => D-glucuronate + H+ + Tolfenamic Acid 1B  (cytosol)
   Genes: 1181772.3.1757_56.peg

172. N-(2-Carboxy-3-Chlorophenyl)-Anthranilic Acid beta-glucuronidase
   H2O + N-(2-Carboxy-3-Chlorophenyl)-Anthranilic Acid => D-glucuronate + H+ + Tolfenamic Acid 4  (cytosol)
   Genes: 1181772.3.1757_56.peg

173. N-(2-Methyl-3-Chloro-4-Metoxyphenyl)-Anthranilic Acid beta-glucuronidase
   H2O + N-(2-Methyl-3-Chloro-4-Metoxyphenyl)-Anthranilic Acid => D-glucuronate + H+ + Tolfenamic Acid 1X  (cytosol)
   Genes: 1181772.3.1757_56.peg

174. Telmisartan Glucuronide beta-glucuronidase
   H2O + Telmisartan Glucuronide => D-glucuronate + H+ + Telmisartan  (cytosol)
   Genes: 1181772.3.1757_56.peg

175. Tolcapone N-Acetyl Amino Glucuronide beta-glucuronidase
   H2O + Tolcapone N-Acetyl Amino Glucuronide => D-glucuronate + Tolcapone N-Acetyl Amino Metabolite  (cytosol)
   Genes: 1181772.3.1757_56.peg

176. Tolcapone Amine Glucuronide beta-glucuronidase
   H2O + Tolcapone Amine Glucuronide => D-glucuronate + Tolcapone Amine Derivative  (cytosol)
   Genes: 1181772.3.1757_56.peg

177. Tolcapone 3-Beta-D-Glucuronide beta-glucuronidase
   H2O + Tolcapone 3-Beta-D-Glucuronide => D-glucuronate + Tolcapone  (cytosol)
   Genes: 1181772.3.1757_56.peg

178. Tempol 1-O-Glucuronide And 4-O-Glucoside beta-glucuronidase
   H2O + Tempol 1-O-Glucuronide And 4-O-Glucoside => D-glucuronate + H+ + Tempol 4-O-Glucoside  (cytosol)
   Genes: 1181772.3.1757_56.peg

179. Tempol 4-O-Glucuronide beta-glucuronidase
   H2O + Tempol 4-O-Glucuronide => D-glucuronate + H+ + Tempol Hydroxylamine  (cytosol)
   Genes: 1181772.3.1757_56.peg

180. thiomethyl-sulphoxide-acetaminophen-glucuronide beta-glucuronidase
   H2O + thiomethyl-sulphoxide-acetaminophen-glucuronide => D-glucuronate + thiomethyl-sulphoxide-conjugate-acetaminophen  (cytosol)
   Genes: 1181772.3.1757_56.peg

181. Eltrombopag M3 (Glucuronide Conjugate) beta-glucuronidase
   2 S-Adenosyl-L-homocysteine + Eltrombopag M3 (Glucuronide Conjugate) + 4 H+ + 2 NADH => 2 S-Adenosyl-L-methionine + D-glucuronate + 2 NAD+ + Sb-611855 (Intermediate Of M3)  (cytosol)
   Genes: 1181772.3.1757_56.peg

182. glucuronide-conjugate of 3-methoxy-acetaminophen beta-glucuronidase
   S-Adenosyl-L-methionine + glucuronide-conjugate of 3-methoxy-acetaminophen + H2O => 3-methoxy-acetaminophen + S-Adenosyl-L-homocysteine + D-glucuronate + H+  (cytosol)
   Genes: 1181772.3.1757_56.peg

Genes: 1181772.3.1757_56.peg, 1181772.3.2408_36.peg, 1181772.3.1593_48.peg, 1181772.3.409.peg

Subsystem: Drug metabolism